Citrate cycle (TCA cycle) in Parabacteroides merdae CL03T12C32
Subsystem of 999420.3 (emmamglass/ProbioticsAndWomensHealth), a genome-scale metabolic model of Parabacteroides merdae CL03T12C32. It holds 10 reactions and 14 genes.
The model file names no subsystems; reactions are grouped by the subsystem or pathway that their identifiers have in BiGG, VMH, KEGG or MetaCyc, so a group may be only a fragment of its pathway.
Identifiers like parc:CI960_19645 are KEGG genes, often of other species, which seem to stand in for this genome's matching genes.

1. Pyruvic Carboxylase (rxn28116_c), EC 6.4.1.1
   H2CO3 + ATP + Pyruvate → ADP + Phosphate + Oxaloacetate + H+  (cytosol)
   Genes: parc:CI960_19645 or sva:SVA_1885

2. Malate Dehydrogenase (Nad) (rxn34245_c), EC 1.1.1.299, 1.1.1.37
   NAD + L-Malate ⇌ NADH + Oxaloacetate + H+  (cytosol)
   Genes: pdi:BDI_0711 or pdi:BDI_0389

3. Citrate Synthase (rxn34204_c), EC 2.3.3.1, 2.3.3.16, 2.3.3.3
   H2O + Acetyl-CoA + Oxaloacetate → CoA + H+ + Citrate  (cytosol)
   Genes: pdi:BDI_1076

4. Aconitate Hydratase (rxn33231_c), EC 4.2.1.3, 4.2.1.4
   Citrate ⇌ H2O + cis-Aconitate  (cytosol)
   Genes: hyf:DTO96_101282 or pdi:BDI_1074

5. Aconitate Hydratase, Cytoplasmic, Putative / Citrate Hydro-Lyase/Aconitase, Putative (rxn34304_c), EC 4.2.1.3
   cis-Aconitate + H2O ⇌ Isocitrate  (cytosol)
   Genes: hyf:DTO96_101282 or pdi:BDI_1074

6. Isocitrate:Nadp+ Oxidoreductase (rxn32171_c), EC 1.1.1.42
   NADP + Isocitrate ⇌ NADPH + H+ + Oxalosuccinate  (cytosol)
   Genes: parc:CI960_09090

7. IDH (ambiguous) (rxn25051_c), EC 1.1.1.42, 4.1.1.-
   Oxalosuccinate + H+ → CO2 + 2-Oxoglutarate  (cytosol)
   Genes: parc:CI960_09090

8. Complex_II (rxn30643_c), EC 1.3.5.1
   Succinate + Q ⇌ Fumarate + QH2  (cytosol)
   Genes: pdi:BDI_3209 or caba:SBC2_75270 or pdi:BDI_3208 or pdi:BDI_3210

9. Fumarate Hydratase (rxn33856_c), EC 4.2.1.2
   L-Malate ⇌ H2O + Fumarate  (cytosol)
   Genes: bvs:BARVI_05725

10. 2-oxoacid dehydrogenase family protein (rxn31235_c), EC 2.3.1.61
   Succinyl-CoA + Dihydrolipoamide-E ⇌ S-Succinyldihydrolipoamide-E + CoA  (cytosol)
   Genes: boa:Bovatus_00156